Pathway: beta-Alanine metabolism - Klebsiella pneumoniae CG43
KEGG pathway kpi00410
Organism: Klebsiella pneumoniae CG43 (Prokaryotes > Bacteria > Enterobacteria > Klebsiella)
The steps and any description are KEGG's general ones. This genome's genes are matched to them by orthology.
Class: Metabolism > Metabolism of other amino acids

Reactions
* Propenoyl-CoA <=> 3-Hydroxypropionyl-CoA. 3-Hydroxypropionyl-CoA <=> Propenoyl-CoA + H2O (R03045, EC 4.2.1.17). Catalysed by enoyl-CoA hydratase: D364_07220; 3-hydroxyacyl-CoA dehydrogenase / enoyl-CoA hydratase / 3-hydroxybutyryl-CoA epimerase: fadJ (D364_13870); 3-hydroxyacyl-CoA dehydrogenase / enoyl-CoA hydratase / 3-hydroxybutyryl-CoA epimerase / enoyl-CoA isomerase: fadB (D364_22110).
* 3-Oxopropanoate => Acetyl-CoA. 3-Oxopropanoate + CoA + NAD+ <=> Acetyl-CoA + CO2 + NADH + H+ (R00705, EC 1.2.1.18, 1.2.1.27). Catalysed by malonate-semialdehyde dehydrogenase (acetylating) / methylmalonate-semialdehyde dehydrogenase: D364_23780.
* 3-Oxopropanoate => Acetyl-CoA. 3-Oxopropanoate + CoA + NADP+ <=> Acetyl-CoA + CO2 + NADPH + H+ (R00706, EC 1.2.1.18). Catalysed by malonate-semialdehyde dehydrogenase (acetylating) / methylmalonate-semialdehyde dehydrogenase: D364_23780.
* beta-Alanine <=> 3-Oxopropanoate. beta-Alanine + 2-Oxoglutarate <=> 3-Oxopropanoate + L-Glutamate (R00908, EC 2.6.1.19, 2.6.1.55). Catalysed by 4-aminobutyrate aminotransferase: D364_19570; 4-aminobutyrate aminotransferase / (S)-3-amino-2-methylpropionate transaminase / 5-aminovalerate transaminase: D364_01245; taurine---2-oxoglutarate transaminase: D364_03000.
* beta-Alanine => Pantothenate. ATP + (R)-Pantoate + beta-Alanine <=> AMP + Diphosphate + Pantothenate (R02473, EC 6.3.2.1). Catalysed by pantoate--beta-alanine ligase: panC (D364_00660).
* L-Aspartate => beta-Alanine. L-Aspartate <=> beta-Alanine + CO2 (R00489, EC 4.1.1.11). Catalysed by aspartate 1-decarboxylase: D364_00655.
* 3-Ureidopropionate <=> beta-Alanine. 3-Ureidopropionate + H2O <=> beta-Alanine + CO2 + Ammonia (R00905, EC 3.5.1.6). Catalysed by beta-ureidopropionase / N-carbamoyl-L-amino-acid hydrolase: D364_05030.
* 4-Aminobutyraldehyde => 4-Aminobutanoate. 4-Aminobutyraldehyde + NAD+ + H2O <=> 4-Aminobutanoate + NADH + H+ (R02549, EC 1.2.1.19). Catalysed by aminobutyraldehyde dehydrogenase: D364_09875.
* 1,3-Diaminopropane => 3-Aminopropanal. 1,3-Diaminopropane + Oxygen + H2O <=> 3-Aminopropanal + Ammonia + Hydrogen peroxide (R03139, EC 1.4.3.21). Catalysed by primary-amine oxidase: tynA (D364_07185).
